# De Novo Triacylglycerol Biosynthesis TG(8:0/12:0/13:0) (SMP0158568)

Organism: Bos taurus
Category: Metabolite Pathway / Metabolic
Propagated by homology from SMP0026697

## Summary
A triglyceride (TG, triacylglycerol, TAG, or triacylglyceride) is an ester derived from glycerol and three fatty acids. Triglycerides are the main constituents of body fat in humans and other animals, as well as vegetable fat. They are also present in the blood to enable the bidirectional transference of adipose fat and blood glucose from the liver, and are a major component of human skin oils. (Wikipedia) De novo biosynthesis of triglycerides is also known as the phosphatidic acid pathway, and it is mainly associated with the liver and adipose tissue. All membrane-localized enzymes are coloured dark green in the image. First, dihydroxyacetone phosphate (or glycerone phosphate) from glycolysis is used by the cytosolic enzyme glycerol-3-phosphate dehydrogenase [NAD(+)] to synthesize sn-glycerol 3-phosphate. Second, the mitochondrial outer membrane enzyme glycerol-3-phosphate acyltransferase esterifies an acyl-group to the sn-1 position of sn-glycerol 3-phosphate to form 1-acyl-sn-glycerol 3-phosphate (lysophosphatidic acid or LPA). The next three steps are localized to the endoplasmic reticulum membrane. The enzyme 1-acyl-sn-glycerol-3-phosphate acyltransferase converts LPA into phosphatidic acid (1,2-diacyl-sn-glycerol 3-phosphate) by esterifying an acyl-group to the sn-2 position of the glycerol backbone. Next, magnesium-dependent phosphatidate phosphatase catalyzes the conversion of phosphatidic acid into diacylglycerol. Last, the enzyme diacylglycerol O-acyltransferase synthesizes triacylglycerol from diacylglycerol and a fatty acyl-CoA.

## Reactions among these elements
1. Dihydroxyacetone phosphate + NADH => Glycerol 3-phosphate + NAD; catalyst: Glycerol-3-phosphate dehydrogenase [NAD(+)], cytoplasmic (GPD1)
2. Octanoyl-CoA + Glycerol 3-phosphate => Coenzyme A + LysoPA(8:0/0:0); catalyst: Glycerol-3-phosphate acyltransferase (GNPAT)
3. LysoPA(8:0/0:0) + Lauroyl-CoA => Coenzyme A + PA(8:0/12:0); catalyst: 1-Acyl-sn-glycerol-3-phosphate acyltransferase (AGPAT1)
4. PA(8:0/12:0) + Water => DG(8:0/12:0/0:0) + Phosphate; catalyst: Phosphatidate phosphatase
5. DG(8:0/12:0/0:0) + Tridecanoyl-CoA => TG(8:0/12:0/13:0) + Coenzyme A; catalyst: Diacylglycerol O-acyltransferase

## Proteins
Glycerol-3-phosphate dehydrogenase [NAD(+)], cytoplasmic (GPD1, Q5EA88)

## Metabolites
Coenzyme A; DG(8:0/12:0/0:0); Dihydroxyacetone phosphate; Glycerol 3-phosphate; Hydrogen Ion; Lauroyl-CoA; LysoPA(8:0/0:0); NAD; NADH; Octanoyl-CoA; PA(8:0/12:0); Phosphate; TG(8:0/12:0/13:0); Tridecanoyl-CoA; Water

## References
PMID 16305752, PMID 16276094, PMID 11860120, PMID 19393038, PMID 11827942, PMID 12077321